Diterpenoid biosynthesis in Arabidopsis thaliana
Subsystem of Model Exported from COBRA Toolbox (emilpaulitz/PCM), a genome-scale metabolic model of Arabidopsis thaliana. It holds 6 reactions and 6 genes.

- 3 H+, proton + Geranylgeranyl_diphosphate => 9alpha-Copalyl diphosphate in the chloroplast. 9alpha-copalyl-diphosphate lyase (decyclizing) (EC 5.5.1.14), encoded by Os04g0178300. Rhea 25524, 25525; KEGG R06312; MetaNetX MNXR110132. Imported from aragem model, gpr from Uniprot
- 9alpha-Copalyl diphosphate => Diphosphate, Pyrophosphate + 3 H+, proton + 9beta-Pimara-7,15-diene in the chloroplast. 9alpha-copalyl-diphosphate diphosphate-lyase (9beta-pimara-7,15-diene-forming) (EC 4.2.3.35), encoded by Os04g0179700. Rhea 25560, 25561; KEGG R09117; MetaNetX MNXR112557. Imported from aragem model, gpr from Uniprot
- 3 H+, proton + Geranylgeranyl_diphosphate => ent-Copalyl diphosphate in the chloroplast. ent-copalyl-diphosphate lyase (EC 5.5.1.13), encoded by GA1. Rhea 14841, 14842; KEGG R02068; MetaNetX MNXR107295. Imported from aragem model, gpr from Uniprot
- ent-Copalyl diphosphate => Diphosphate, Pyrophosphate + 3 H+, proton + (+)-Sandaracopimaradiene in the chloroplast. ent-copalyl-diphosphate diphosphate-lyase [ent-sandaracopimara-8(14),15-diene-forming] (EC 4.2.3.29), encoded by Os12g0491800. Rhea 25536, 25537; KEGG R09120; MetaNetX MNXR112560. Imported from aragem model, gpr from Uniprot
- ent-Copalyl diphosphate => Diphosphate, Pyrophosphate + 3 H+, proton + ent-Isokaurene in the chloroplast. ent-copalyl-diphosphate diphosphate-lyase (cyclizing, ent-isokaurene-forming) (EC 4.2.3.103), encoded by Pp1s130_5V6.1. Rhea 25759, 25760; KEGG R09903; MetaNetX MNXR113300. Imported from aragem model, gpr from Uniprot
- ent-Copalyl diphosphate => Diphosphate, Pyrophosphate + 3 H+, proton + ent-Kaurene in the chloroplast. ent-copalyl-diphosphate diphosphate-lyase (EC 4.2.3.19), encoded by GA2. Rhea 22220, 22221; KEGG R05092; MetaNetX MNXR109314. Imported from aragem model, gpr from Uniprot

Genes: Os04g0178300, Os04g0179700, Os12g0491800, Pp1s130_5V6.1, GA2, GA1